One subsystem of SRR9222462.asm1 (Gibbons-Lab/2021_microbiome_course_data), a genome-scale metabolic model of an organism or community that the file does not name: 14 reactions and 9 genes.
The model file names no subsystems; reactions are grouped by the subsystem or pathway that their identifiers have in BiGG, VMH, KEGG or MetaCyc, so a group may be only a fragment of its pathway.

1. 3-sulfino-alanine transaminase (irreversible), EC 2.6.1.1
   3-Sulfino-L-alanine + 2-Oxoglutarate + H+ <-> 3-Sulfinopyruvate + L-Glutamate  (cytosol)
   Genes: k141_38_29

2. Alanyl aminopeptidase (cys-gly), EC 3.4.11.1, 3.4.11.2, 3.4.11.23, 3.4.13.-, 3.4.13.18
   Cys Gly + H2O -> L-Cysteine + Glycine  (cytosol)
   Genes: k141_142_17 or k141_74_62

3. Cysteine Desulfhydrase, EC 4.4.1.1, 4.4.1.28, 4.4.1.8
   L-Cysteine + H2O -> Hydrogen sulfide + Ammonium + Pyruvate  (cytosol)
   Genes: k141_60_60

4. Cysteine synthase, EC 2.5.1.47, 2.5.1.65
   O-Acetyl-L-serine + Hydrogen sulfide -> Acetate + L-Cysteine + H+  (cytosol)
   Genes: k141_60_60 or k141_74_95

5. Cysteine desulfurase
   L-Cysteine <-> L-Alanine + Sulfur  (cytosol)
   Genes: k141_74_62

6. Cysteine transaminase, EC 2.6.1.1, 2.6.1.3
   2-Oxoglutarate + L-Cysteine -> L-Glutamate + Mercaptopyruvate  (cytosol)
   Genes: k141_38_29

7. Cysteine synthase, EC 2.5.1.47, 2.5.1.65
   O-Acetyl-L-serine + Hydrogen sulfide -> Acetate + L-Cysteine + H+  (cytosol)
   Genes: k141_74_95

8. ASPA2
   3-Sulfino-L-alanine + 2-Oxoglutarate + H+ -> 3-Sulfinopyruvate + L-Glutamate  (cytosol)
   Genes: k141_38_29

9. Phosphoadenylyl-sulfate reductase (thioredoxin), EC 1.8.4.8
   3'-Phosphoadenylyl sulfate + Reduced thioredoxin -> 2 H+ + Adenosine 3',5'-bisphosphate + Sulfite + Oxidized thioredoxin  (cytosol)
   Genes: k141_64_84

10. Sulfite reductase (NADPH2), EC 1.8.1.2
   5 H+ + 3 NADPH + Sulfite -> 3 H2O + Hydrogen sulfide + 3 NADP+  (cytosol)
   Genes: k141_106_65

11. Serine O-acetyltransferase, EC 2.3.1.30
   Acetyl-CoA + L-Serine <-> O-Acetyl-L-serine + CoA  (cytosol)
   Genes: k141_23_79

12. Cysteine synthase  Thiosulfate, EC 2.5.1.47, 2.5.1.49, 4.2.99.8
   O-Acetyl-L-serine + Reduced thioredoxin + Thiosulfate -> Acetate + L-Cysteine + H+ + Sulfite + Oxidized thioredoxin  (cytosol)
   Genes: k141_60_60 or k141_74_95

13. O-acetyl-L-serine sulfhydrylase, EC 2.5.1.47
   O-Acetyl-L-serine + Thiosulfate -> Acetate + S-Sulfo-L-cysteine  (cytosol)
   Genes: k141_60_43 or k141_74_95

14. S-sulfo-L-cysteine sulfite lyase
   2 Reduced glutathione + S-Sulfo-L-cysteine -> L-Cysteine + Oxidized glutathione + H+ + Sulfite  (cytosol)

Genes: k141_38_29, k141_60_60, k141_74_95, k141_142_17, k141_74_62, k141_64_84, k141_23_79, k141_60_43, k141_106_65

Subsystem: Cysteine Metabolism